Pentose and glucuronate interconversions in Liquorilactobacillus oeni DSM 19972
Subsystem of Lactobacillus oeni DSM 19972 (Tjmoutinho/Lactobacillus), a genome-scale metabolic model of Liquorilactobacillus oeni DSM 19972. It holds 6 reactions and 6 genes.
The model file names no subsystems; reactions are grouped by the subsystem or pathway that their identifiers have in BiGG, VMH, KEGG or MetaCyc, so a group may be only a fragment of its pathway.

1. D-xylose aldose-ketose-isomerase, EC 5.3.1.5
   Xylose <=> D-Lyxulose  (cytosol)
   Genes: 1423777_._3_._peg_._122

2. UTP:alpha-D-glucose-1-phosphate uridylyltransferase, EC 2.7.7.9
   UTP + Glucose-1-phosphate <=> PPi + UDP-glucose  (cytosol)
   Genes: 1423777_._3_._peg_._345

3. UDP-glucose:NAD+ 6-oxidoreductase, EC 1.1.1.22
   H2O + 2 NAD + UDP-glucose <=> 2 NADH + 3 H+ + UDPglucuronate  (cytosol)
   Genes: 1423777_._3_._peg_._574

4. L-Arabitol:NADP+ 1-oxidoreductase, EC 1.1.1.21
   NADP + L-Lyxitol <=> NADPH + H+ + L-Arabinose  (cytosol)
   Genes: 1423777_._3_._peg_._656

5. L-Arabinose aldose-ketose-isomerase, EC 5.3.1.4
   L-Arabinose <=> L-Ribulose  (cytosol)
   Genes: 1423777_._3_._peg_._1314

6. L-xylulose 1-phosphate glycolaldehyde-lyase (glycerone-phosphate-forming), EC 4.1.2.19
   L-Xylulose 1-phosphate <=> Glycerone-phosphate + Glycolaldehyde  (cytosol)
   Genes: 1423777_._3_._peg_._840